miBC2022_Pumilibacter_muris_CLA_AA_M08-draft (thh32/MiMiC2): tRNA charging
Organism: an organism or community that the file does not name
20 reactions and 23 genes.

1. L-Tyrosine:tRNA(Tyr) ligase (AMP-forming), EC 6.1.1.1
   ATP + L-Tyrosine + tRNA(Tyr) <=> H+ + AMP + PPi + L-Tyrosyl-tRNA(Tyr)  (cytosol)
   Genes: NODE_1_length_542186_cov_348.989008_71315_72505

2. L-Alanine:tRNA(Ala) ligase (AMP-forming), EC 6.1.1.7
   ATP + L-Alanine + tRNA(Ala) <=> H+ + AMP + PPi + L-Alanyl-tRNA  (cytosol)
   Genes: NODE_5_length_212698_cov_356.816241_89395_87620

3. L-Arginine:tRNA(Arg) ligase (AMP-forming), EC 6.1.1.19
   ATP + L-Arginine + tRNA(Arg) <=> H+ + AMP + PPi + L-Arginyl-tRNA  (cytosol)
   Genes: NODE_5_length_212698_cov_356.816241_58331_56640

4. L-Asparagine:tRNA(Asn) ligase (AMP-forming), EC 6.1.1.22
   ATP + L-Asparagine + tRNA(Asn) <=> H+ + AMP + PPi + Asn-tRNA(Asn)  (cytosol)
   Genes: NODE_3_length_264418_cov_367.729160_12395_13759 or NODE_3_length_264418_cov_367.729160_13850_15214

5. L-Cysteine:tRNA(Cys) ligase (AMP-forming), EC 6.1.1.16
   ATP + L-Cysteine + tRNA(Cys) <=> H+ + AMP + PPi + L-Cysteinyl-tRNA(Cys)  (cytosol)
   Genes: NODE_5_length_212698_cov_356.816241_15900_17279

6. L-Glutamine:tRNA(Gln) ligase (AMP-forming), EC 6.1.1.18
   ATP + L-Glutamine + tRNA(Gln) <=> H+ + AMP + PPi + Gln-tRNA(Gln)  (cytosol)
   Genes: NODE_5_length_212698_cov_356.816241_92648_91035

7. Glycine:tRNA(Gly) ligase (AMP-forming), EC 6.1.1.14
   ATP + Glycine + tRNA(Gly) => H+ + AMP + PPi + Glycyl-tRNA(Gly)  (cytosol)
   Genes: NODE_7_length_161188_cov_341.758775_150116_151486

8. L-Histidine:tRNA(His) ligase (AMP-forming), EC 6.1.1.21
   ATP + L-Histidine + tRNA(His) <=> H+ + AMP + PPi + L-Histidyl-tRNA(His)  (cytosol)
   Genes: NODE_1_length_542186_cov_348.989008_453549_452347

9. L-Isoleucine:tRNA(Ile) ligase (AMP-forming), EC 6.1.1.5
   ATP + L-Isoleucine + tRNA(Ile) => H+ + AMP + PPi + L-Isoleucyl-tRNA(Ile)  (cytosol)
   Genes: NODE_5_length_212698_cov_356.816241_43606_40655 or NODE_8_length_80376_cov_360.913262_12683_10062

10. L-Leucine:tRNA(Leu) ligase (AMP-forming), EC 6.1.1.4
   ATP + L-Leucine + tRNA(Leu) <=> H+ + AMP + PPi + L-Leucyl-tRNA  (cytosol)
   Genes: NODE_5_length_212698_cov_356.816241_84379_86757 and NODE_8_length_80376_cov_360.913262_12683_10062

11. L-Methionine:tRNAMet ligase (AMP-forming), EC 6.1.1.10
   ATP + L-Methionine + tRNA(Met) <=> H+ + AMP + PPi + L-Methionyl-tRNA  (cytosol)
   Genes: NODE_5_length_212698_cov_356.816241_132387_130447

12. L-Phenylalanine:tRNA(Ala) ligase (AMP-forming), EC 6.1.1.20
   ATP + L-Phenylalanine + tRNA(Phe) <=> H+ + AMP + PPi + L-Phenylalanyl-tRNA(Phe)  (cytosol)
   Genes: NODE_1_length_542186_cov_348.989008_339601_338585 and NODE_1_length_542186_cov_348.989008_338544_336184

13. L-Proline:tRNA(Pro) ligase (AMP-forming), EC 6.1.1.15
   ATP + L-Proline + tRNA(Pro) <=> 2 H+ + AMP + PPi + L-Prolyl-tRNA(Pro)  (cytosol)
   Genes: NODE_5_length_212698_cov_356.816241_101168_102604

14. L-Serine:tRNA(Ser) ligase (AMP-forming), EC 6.1.1.11
   ATP + L-Serine + tRNA(Ser) <=> 2 H+ + AMP + PPi + L-Seryl-tRNA(Ser)  (cytosol)
   Genes: NODE_3_length_264418_cov_367.729160_216730_217968

15. L-Threonine:tRNA(Thr) ligase (AMP-forming), EC 6.1.1.3
   ATP + L-Threonine + tRNA(Thr) <=> 2 H+ + AMP + PPi + L-Threonyl-tRNA(Thr)  (cytosol)
   Genes: NODE_1_length_542186_cov_348.989008_481041_479158

16. L-Tryptophan -tRNA(Trp) ligase (AMP-forming), EC 6.1.1.2
   ATP + L-Tryptophan + tRNA(Trp) => H+ + AMP + PPi + L-Tryptophanyl-tRNA(Trp)  (cytosol)
   Genes: NODE_2_length_407529_cov_358.911617_250087_249107

17. L-Valine:tRNAVal ligase (AMP-forming), EC 6.1.1.9
   ATP + L-Valine + tRNA(Val) <=> H+ + AMP + PPi + L-Valyl-tRNA(Val)  (cytosol)
   Genes: NODE_5_length_212698_cov_356.816241_43606_40655 or NODE_8_length_80376_cov_360.913262_12683_10062

18. L-Aspartate:tRNA(Asp) ligase (AMP-forming), EC 6.1.1.12
   ATP + L-Aspartate + tRNA(Asp) <=> H+ + AMP + PPi + L-Aspartyl-tRNA(Asp)  (cytosol)
   Genes: NODE_3_length_264418_cov_367.729160_13853_15214

19. L-Glutamate:tRNA(Glu) ligase (AMP-forming), EC 6.1.1.24
   ATP + L-Glutamate + tRNA-Glu => H+ + AMP + PPi + L-Glutamyl-tRNA-Glu  (cytosol)
   Genes: NODE_10_length_57363_cov_359.215393_17800_21531 or NODE_2_length_407529_cov_358.911617_214739_213327

20. Lysyl-tRNA synthetase, EC 6.1.1.6
   ATP + L-Lysine + tRNA(Lys) <=> H+ + AMP + PPi + L-Lysine-tRNA (Lys)  (cytosol)
   Genes: NODE_3_length_264418_cov_367.729160_206686_208134